ecModel (Yeast-Species-GEMs, ec_yHMPu5000034710_Kluyveromyces_dobzhanskii_GEM): Inositol phosphate metabolism (part 2 of 2)
Organism: an organism that the file does not name
184 reactions and 16 genes.

reaction | equation | compartment | EC | gene rule | PMID
PI 4-P phosphatase (1-16:1, 2-16:1), cell envelope | 1-phosphatidyl-1D-myo-inositol 4-phosphate (1-16:1, 2-16:1) + H2O → 1-phosphatidyl-1D-myo-inositol (1-16:1, 2-16:1) + phosphate | cell envelope | 3.1.3.-, 3.1.3.36 | A0A0A8LDK9_9SACH or A0A0A8L6Y7_9SACH | -
PI 3,5-P2 phosphatase (1-18:0, 2-16:1), cell envelope | H2O + 1-phosphatidyl-1D-myo-inositol 3,5-bisphosphate (1-18:0, 2-16:1) → phosphate + 1-phosphatidyl-1D-myo-inositol 3-phosphate (1-18:0, 2-16:1) | cell envelope | 3.1.3.-, 3.1.3.36 | A0A0A8LDK9_9SACH or A0A0A8L6Y7_9SACH | -
PI 3-P phosphatase (1-18:0, 2-16:1), cell envelope | H2O + 1-phosphatidyl-1D-myo-inositol 3-phosphate (1-18:0, 2-16:1) → 1-phosphatidyl-1D-myo-inositol (1-18:0, 2-16:1) + phosphate | cell envelope | 3.1.3.-, 3.1.3.36 | A0A0A8LDK9_9SACH or A0A0A8L6Y7_9SACH | -
phosphatidylinositol 4-kinase (1-18:0, 2-16:1), cell envelope | ATP + 1-phosphatidyl-1D-myo-inositol (1-18:0, 2-16:1) → H+ + ADP + 1-phosphatidyl-1D-myo-inositol 4-phosphate (1-18:0, 2-16:1) | cell envelope | 2.7.1.67 | A0A0A8LCX4_9SACH or A0A0A8L2S1_9SACH | -
PI 4-P 5-kinase (1-18:0, 2-16:1), cell envelope | ATP + 1-phosphatidyl-1D-myo-inositol 4-phosphate (1-18:0, 2-16:1) → H+ + ADP + 1-phosphatidyl-1D-myo-inositol 4,5-bisphosphate (1-18:0, 2-16:1) | cell envelope | 2.7.1.68 | A0A0A8L5N0_9SACH | -
PI 4,5-P2 phosphatase (1-18:0, 2-16:1), cell envelope | 1-phosphatidyl-1D-myo-inositol 4,5-bisphosphate (1-18:0, 2-16:1) + H2O → 1-phosphatidyl-1D-myo-inositol 4-phosphate (1-18:0, 2-16:1) + phosphate | cell envelope | 3.1.3.-, 3.1.3.36 | A0A0A8LDK9_9SACH or A0A0A8L6Y7_9SACH | -
PI 4-P phosphatase (1-18:0, 2-16:1), cell envelope | 1-phosphatidyl-1D-myo-inositol 4-phosphate (1-18:0, 2-16:1) + H2O → 1-phosphatidyl-1D-myo-inositol (1-18:0, 2-16:1) + phosphate | cell envelope | 3.1.3.-, 3.1.3.36 | A0A0A8LDK9_9SACH or A0A0A8L6Y7_9SACH | -
PI 3,5-P2 phosphatase (1-18:1, 2-16:1), cell envelope | H2O + 1-phosphatidyl-1D-myo-inositol 3,5-bisphosphate (1-18:1, 2-16:1) → phosphate + 1-phosphatidyl-1D-myo-inositol 3-phosphate (1-18:1, 2-16:1) | cell envelope | 3.1.3.-, 3.1.3.36 | A0A0A8LDK9_9SACH or A0A0A8L6Y7_9SACH | -
PI 3-P phosphatase (1-18:1, 2-16:1), cell envelope | H2O + 1-phosphatidyl-1D-myo-inositol 3-phosphate (1-18:1, 2-16:1) → 1-phosphatidyl-1D-myo-inositol (1-18:1, 2-16:1) + phosphate | cell envelope | 3.1.3.-, 3.1.3.36 | A0A0A8LDK9_9SACH or A0A0A8L6Y7_9SACH | -
phosphatidylinositol 4-kinase (1-18:1, 2-16:1), cell envelope | ATP + 1-phosphatidyl-1D-myo-inositol (1-18:1, 2-16:1) → H+ + ADP + 1-phosphatidyl-1D-myo-inositol 4-phosphate (1-18:1, 2-16:1) | cell envelope | 2.7.1.67 | A0A0A8LCX4_9SACH or A0A0A8L2S1_9SACH | -
PI 4-P 5-kinase (1-18:1, 2-16:1), cell envelope | ATP + 1-phosphatidyl-1D-myo-inositol 4-phosphate (1-18:1, 2-16:1) → H+ + ADP + 1-phosphatidyl-1D-myo-inositol 4,5-bisphosphate (1-18:1, 2-16:1) | cell envelope | 2.7.1.68 | A0A0A8L5N0_9SACH | -
PI 4,5-P2 phosphatase (1-18:1, 2-16:1), cell envelope | 1-phosphatidyl-1D-myo-inositol 4,5-bisphosphate (1-18:1, 2-16:1) + H2O → 1-phosphatidyl-1D-myo-inositol 4-phosphate (1-18:1, 2-16:1) + phosphate | cell envelope | 3.1.3.-, 3.1.3.36 | A0A0A8LDK9_9SACH or A0A0A8L6Y7_9SACH | -
PI 4-P phosphatase (1-18:1, 2-16:1), cell envelope | 1-phosphatidyl-1D-myo-inositol 4-phosphate (1-18:1, 2-16:1) + H2O → 1-phosphatidyl-1D-myo-inositol (1-18:1, 2-16:1) + phosphate | cell envelope | 3.1.3.-, 3.1.3.36 | A0A0A8LDK9_9SACH or A0A0A8L6Y7_9SACH | -
PI 3,5-P2 phosphatase (1-16:0, 2-18:1), cell envelope | H2O + 1-phosphatidyl-1D-myo-inositol 3,5-bisphosphate (1-16:0, 2-18:1) → phosphate + 1-phosphatidyl-1D-myo-inositol 3-phosphate (1-16:0, 2-18:1) | cell envelope | 3.1.3.-, 3.1.3.36 | A0A0A8LDK9_9SACH or A0A0A8L6Y7_9SACH | -
PI 3-P phosphatase (1-16:0, 2-18:1), cell envelope | H2O + 1-phosphatidyl-1D-myo-inositol 3-phosphate (1-16:0, 2-18:1) → 1-phosphatidyl-1D-myo-inositol (1-16:0, 2-18:1) + phosphate | cell envelope | 3.1.3.-, 3.1.3.36 | A0A0A8LDK9_9SACH or A0A0A8L6Y7_9SACH | -
phosphatidylinositol 4-kinase (1-16:0, 2-18:1), cell envelope | ATP + 1-phosphatidyl-1D-myo-inositol (1-16:0, 2-18:1) → H+ + ADP + 1-phosphatidyl-1D-myo-inositol 4-phosphate (1-16:0, 2-18:1) | cell envelope | 2.7.1.67 | A0A0A8LCX4_9SACH or A0A0A8L2S1_9SACH | -
PI 4-P 5-kinase (1-16:0, 2-18:1), cell envelope | ATP + 1-phosphatidyl-1D-myo-inositol 4-phosphate (1-16:0, 2-18:1) → H+ + ADP + 1-phosphatidyl-1D-myo-inositol 4,5-bisphosphate (1-16:0, 2-18:1) | cell envelope | 2.7.1.68 | A0A0A8L5N0_9SACH | -
PI 4,5-P2 phosphatase (1-16:0, 2-18:1), cell envelope | 1-phosphatidyl-1D-myo-inositol 4,5-bisphosphate (1-16:0, 2-18:1) + H2O → 1-phosphatidyl-1D-myo-inositol 4-phosphate (1-16:0, 2-18:1) + phosphate | cell envelope | 3.1.3.-, 3.1.3.36 | A0A0A8LDK9_9SACH or A0A0A8L6Y7_9SACH | -
PI 4-P phosphatase (1-16:0, 2-18:1), cell envelope | 1-phosphatidyl-1D-myo-inositol 4-phosphate (1-16:0, 2-18:1) + H2O → 1-phosphatidyl-1D-myo-inositol (1-16:0, 2-18:1) + phosphate | cell envelope | 3.1.3.-, 3.1.3.36 | A0A0A8LDK9_9SACH or A0A0A8L6Y7_9SACH | -
PI 3,5-P2 phosphatase (1-16:1, 2-18:1), cell envelope | H2O + 1-phosphatidyl-1D-myo-inositol 3,5-bisphosphate (1-16:1, 2-18:1) → phosphate + 1-phosphatidyl-1D-myo-inositol 3-phosphate (1-16:1, 2-18:1) | cell envelope | 3.1.3.-, 3.1.3.36 | A0A0A8LDK9_9SACH or A0A0A8L6Y7_9SACH | -
PI 3-P phosphatase (1-16:1, 2-18:1), cell envelope | H2O + 1-phosphatidyl-1D-myo-inositol 3-phosphate (1-16:1, 2-18:1) → 1-phosphatidyl-1D-myo-inositol (1-16:1, 2-18:1) + phosphate | cell envelope | 3.1.3.-, 3.1.3.36 | A0A0A8LDK9_9SACH or A0A0A8L6Y7_9SACH | -
phosphatidylinositol 4-kinase (1-16:1, 2-18:1), cell envelope | ATP + 1-phosphatidyl-1D-myo-inositol (1-16:1, 2-18:1) → H+ + ADP + 1-phosphatidyl-1D-myo-inositol 4-phosphate (1-16:1, 2-18:1) | cell envelope | 2.7.1.67 | A0A0A8LCX4_9SACH or A0A0A8L2S1_9SACH | -
PI 4-P 5-kinase (1-16:1, 2-18:1), cell envelope | ATP + 1-phosphatidyl-1D-myo-inositol 4-phosphate (1-16:1, 2-18:1) → H+ + ADP + 1-phosphatidyl-1D-myo-inositol 4,5-bisphosphate (1-16:1, 2-18:1) | cell envelope | 2.7.1.68 | A0A0A8L5N0_9SACH | -
PI 4,5-P2 phosphatase (1-16:1, 2-18:1), cell envelope | 1-phosphatidyl-1D-myo-inositol 4,5-bisphosphate (1-16:1, 2-18:1) + H2O → 1-phosphatidyl-1D-myo-inositol 4-phosphate (1-16:1, 2-18:1) + phosphate | cell envelope | 3.1.3.-, 3.1.3.36 | A0A0A8LDK9_9SACH or A0A0A8L6Y7_9SACH | -
PI 4-P phosphatase (1-16:1, 2-18:1), cell envelope | 1-phosphatidyl-1D-myo-inositol 4-phosphate (1-16:1, 2-18:1) + H2O → 1-phosphatidyl-1D-myo-inositol (1-16:1, 2-18:1) + phosphate | cell envelope | 3.1.3.-, 3.1.3.36 | A0A0A8LDK9_9SACH or A0A0A8L6Y7_9SACH | -
PI 3,5-P2 phosphatase (1-18:0, 2-18:1), cell envelope | H2O + 1-phosphatidyl-1D-myo-inositol 3,5-bisphosphate (1-18:0, 2-18:1) → phosphate + 1-phosphatidyl-1D-myo-inositol 3-phosphate (1-18:0, 2-18:1) | cell envelope | 3.1.3.-, 3.1.3.36 | A0A0A8LDK9_9SACH or A0A0A8L6Y7_9SACH | -
PI 3-P phosphatase (1-18:0, 2-18:1), cell envelope | H2O + 1-phosphatidyl-1D-myo-inositol 3-phosphate (1-18:0, 2-18:1) → 1-phosphatidyl-1D-myo-inositol (1-18:0, 2-18:1) + phosphate | cell envelope | 3.1.3.-, 3.1.3.36 | A0A0A8LDK9_9SACH or A0A0A8L6Y7_9SACH | -
phosphatidylinositol 4-kinase (1-18:0, 2-18:1), cell envelope | ATP + 1-phosphatidyl-1D-myo-inositol (1-18:0, 2-18:1) → H+ + ADP + 1-phosphatidyl-1D-myo-inositol 4-phosphate (1-18:0, 2-18:1) | cell envelope | 2.7.1.67 | A0A0A8LCX4_9SACH or A0A0A8L2S1_9SACH | -
PI 4-P 5-kinase (1-18:0, 2-18:1), cell envelope | ATP + 1-phosphatidyl-1D-myo-inositol 4-phosphate (1-18:0, 2-18:1) → H+ + ADP + 1-phosphatidyl-1D-myo-inositol 4,5-bisphosphate (1-18:0, 2-18:1) | cell envelope | 2.7.1.68 | A0A0A8L5N0_9SACH | -
PI 4,5-P2 phosphatase (1-18:0, 2-18:1), cell envelope | 1-phosphatidyl-1D-myo-inositol 4,5-bisphosphate (1-18:0, 2-18:1) + H2O → 1-phosphatidyl-1D-myo-inositol 4-phosphate (1-18:0, 2-18:1) + phosphate | cell envelope | 3.1.3.-, 3.1.3.36 | A0A0A8LDK9_9SACH or A0A0A8L6Y7_9SACH | -
PI 4-P phosphatase (1-18:0, 2-18:1), cell envelope | 1-phosphatidyl-1D-myo-inositol 4-phosphate (1-18:0, 2-18:1) + H2O → 1-phosphatidyl-1D-myo-inositol (1-18:0, 2-18:1) + phosphate | cell envelope | 3.1.3.-, 3.1.3.36 | A0A0A8LDK9_9SACH or A0A0A8L6Y7_9SACH | -
PI 3,5-P2 phosphatase (1-18:1, 2-18:1), cell envelope | H2O + 1-phosphatidyl-1D-myo-inositol 3,5-bisphosphate (1-18:1, 2-18:1) → phosphate + 1-phosphatidyl-1D-myo-inositol 3-phosphate (1-18:1, 2-18:1) | cell envelope | 3.1.3.-, 3.1.3.36 | A0A0A8LDK9_9SACH or A0A0A8L6Y7_9SACH | -
PI 3-P phosphatase (1-18:1, 2-18:1), cell envelope | H2O + 1-phosphatidyl-1D-myo-inositol 3-phosphate (1-18:1, 2-18:1) → 1-phosphatidyl-1D-myo-inositol (1-18:1, 2-18:1) + phosphate | cell envelope | 3.1.3.-, 3.1.3.36 | A0A0A8LDK9_9SACH or A0A0A8L6Y7_9SACH | -
phosphatidylinositol 4-kinase (1-18:1, 2-18:1), cell envelope | ATP + 1-phosphatidyl-1D-myo-inositol (1-18:1, 2-18:1) → H+ + ADP + 1-phosphatidyl-1D-myo-inositol 4-phosphate (1-18:1, 2-18:1) | cell envelope | 2.7.1.67 | A0A0A8LCX4_9SACH or A0A0A8L2S1_9SACH | -
PI 4-P 5-kinase (1-18:1, 2-18:1), cell envelope | ATP + 1-phosphatidyl-1D-myo-inositol 4-phosphate (1-18:1, 2-18:1) → H+ + ADP + 1-phosphatidyl-1D-myo-inositol 4,5-bisphosphate (1-18:1, 2-18:1) | cell envelope | 2.7.1.68 | A0A0A8L5N0_9SACH | -
PI 4,5-P2 phosphatase (1-18:1, 2-18:1), cell envelope | 1-phosphatidyl-1D-myo-inositol 4,5-bisphosphate (1-18:1, 2-18:1) + H2O → 1-phosphatidyl-1D-myo-inositol 4-phosphate (1-18:1, 2-18:1) + phosphate | cell envelope | 3.1.3.-, 3.1.3.36 | A0A0A8LDK9_9SACH or A0A0A8L6Y7_9SACH | -
PI 4-P phosphatase (1-18:1, 2-18:1), cell envelope | 1-phosphatidyl-1D-myo-inositol 4-phosphate (1-18:1, 2-18:1) + H2O → 1-phosphatidyl-1D-myo-inositol (1-18:1, 2-18:1) + phosphate | cell envelope | 3.1.3.-, 3.1.3.36 | A0A0A8LDK9_9SACH or A0A0A8L6Y7_9SACH | -
PI 3,5-P2 phosphatase (1-16:0, 2-16:1), cytoplasm | H2O + 1-phosphatidyl-1D-myo-inositol 3,5-bisphosphate (1-16:0, 2-16:1) → phosphate + 1-phosphatidyl-1D-myo-inositol 3-phosphate (1-16:0, 2-16:1) | cytoplasm | 3.1.3.-, 3.1.3.36 | A0A0A8LDK9_9SACH or A0A0A8L6Y7_9SACH | -
PI 3-P phosphatase (1-16:0, 2-16:1), cytoplasm | H2O + 1-phosphatidyl-1D-myo-inositol 3-phosphate (1-16:0, 2-16:1) → phosphate + 1-phosphatidyl-1D-myo-inositol (1-16:0, 2-16:1) | cytoplasm | 3.1.3.-, 3.1.3.36, 3.1.3.64 | A0A0A8LDK9_9SACH or A0A0A8L8B0_9SACH or A0A0A8L6Y7_9SACH | -
PI 3,5-P2 phosphatase (1-16:1, 2-16:1), cytoplasm | H2O + 1-phosphatidyl-1D-myo-inositol 3,5-bisphosphate (1-16:1, 2-16:1) → phosphate + 1-phosphatidyl-1D-myo-inositol 3-phosphate (1-16:1, 2-16:1) | cytoplasm | 3.1.3.-, 3.1.3.36 | A0A0A8LDK9_9SACH or A0A0A8L6Y7_9SACH | -
PI 3-P phosphatase (1-16:1, 2-16:1), cytoplasm | H2O + 1-phosphatidyl-1D-myo-inositol 3-phosphate (1-16:1, 2-16:1) → phosphate + 1-phosphatidyl-1D-myo-inositol (1-16:1, 2-16:1) | cytoplasm | 3.1.3.-, 3.1.3.36, 3.1.3.64 | A0A0A8LDK9_9SACH or A0A0A8L8B0_9SACH or A0A0A8L6Y7_9SACH | -
PI 3,5-P2 phosphatase (1-18:0, 2-16:1), cytoplasm | H2O + 1-phosphatidyl-1D-myo-inositol 3,5-bisphosphate (1-18:0, 2-16:1) → phosphate + 1-phosphatidyl-1D-myo-inositol 3-phosphate (1-18:0, 2-16:1) | cytoplasm | 3.1.3.-, 3.1.3.36 | A0A0A8LDK9_9SACH or A0A0A8L6Y7_9SACH | -
PI 3-P phosphatase (1-18:0, 2-16:1), cytoplasm | H2O + 1-phosphatidyl-1D-myo-inositol 3-phosphate (1-18:0, 2-16:1) → phosphate + 1-phosphatidyl-1D-myo-inositol (1-18:0, 2-16:1) | cytoplasm | 3.1.3.-, 3.1.3.36, 3.1.3.64 | A0A0A8LDK9_9SACH or A0A0A8L8B0_9SACH or A0A0A8L6Y7_9SACH | -
PI 3,5-P2 phosphatase (1-18:1, 2-16:1), cytoplasm | H2O + 1-phosphatidyl-1D-myo-inositol 3,5-bisphosphate (1-18:1, 2-16:1) → phosphate + 1-phosphatidyl-1D-myo-inositol 3-phosphate (1-18:1, 2-16:1) | cytoplasm | 3.1.3.-, 3.1.3.36 | A0A0A8LDK9_9SACH or A0A0A8L6Y7_9SACH | -
PI 3-P phosphatase (1-18:1, 2-16:1), cytoplasm | H2O + 1-phosphatidyl-1D-myo-inositol 3-phosphate (1-18:1, 2-16:1) → phosphate + 1-phosphatidyl-1D-myo-inositol (1-18:1, 2-16:1) | cytoplasm | 3.1.3.-, 3.1.3.36, 3.1.3.64 | A0A0A8LDK9_9SACH or A0A0A8L8B0_9SACH or A0A0A8L6Y7_9SACH | -
PI 3,5-P2 phosphatase (1-16:0, 2-18:1), cytoplasm | H2O + 1-phosphatidyl-1D-myo-inositol 3,5-bisphosphate (1-16:0, 2-18:1) → phosphate + 1-phosphatidyl-1D-myo-inositol 3-phosphate (1-16:0, 2-18:1) | cytoplasm | 3.1.3.-, 3.1.3.36 | A0A0A8LDK9_9SACH or A0A0A8L6Y7_9SACH | -
PI 3-P phosphatase (1-16:0, 2-18:1), cytoplasm | H2O + 1-phosphatidyl-1D-myo-inositol 3-phosphate (1-16:0, 2-18:1) → phosphate + 1-phosphatidyl-1D-myo-inositol (1-16:0, 2-18:1) | cytoplasm | 3.1.3.-, 3.1.3.36, 3.1.3.64 | A0A0A8LDK9_9SACH or A0A0A8L8B0_9SACH or A0A0A8L6Y7_9SACH | -
PI 3,5-P2 phosphatase (1-16:1, 2-18:1), cytoplasm | H2O + 1-phosphatidyl-1D-myo-inositol 3,5-bisphosphate (1-16:1, 2-18:1) → phosphate + 1-phosphatidyl-1D-myo-inositol 3-phosphate (1-16:1, 2-18:1) | cytoplasm | 3.1.3.-, 3.1.3.36 | A0A0A8LDK9_9SACH or A0A0A8L6Y7_9SACH | -
PI 3-P phosphatase (1-16:1, 2-18:1), cytoplasm | H2O + 1-phosphatidyl-1D-myo-inositol 3-phosphate (1-16:1, 2-18:1) → phosphate + 1-phosphatidyl-1D-myo-inositol (1-16:1, 2-18:1) | cytoplasm | 3.1.3.-, 3.1.3.36, 3.1.3.64 | A0A0A8LDK9_9SACH or A0A0A8L8B0_9SACH or A0A0A8L6Y7_9SACH | -
PI 3,5-P2 phosphatase (1-18:0, 2-18:1), cytoplasm | H2O + 1-phosphatidyl-1D-myo-inositol 3,5-bisphosphate (1-18:0, 2-18:1) → phosphate + 1-phosphatidyl-1D-myo-inositol 3-phosphate (1-18:0, 2-18:1) | cytoplasm | 3.1.3.-, 3.1.3.36 | A0A0A8LDK9_9SACH or A0A0A8L6Y7_9SACH | -
PI 3-P phosphatase (1-18:0, 2-18:1), cytoplasm | H2O + 1-phosphatidyl-1D-myo-inositol 3-phosphate (1-18:0, 2-18:1) → phosphate + 1-phosphatidyl-1D-myo-inositol (1-18:0, 2-18:1) | cytoplasm | 3.1.3.-, 3.1.3.36, 3.1.3.64 | A0A0A8LDK9_9SACH or A0A0A8L8B0_9SACH or A0A0A8L6Y7_9SACH | -
PI 3,5-P2 phosphatase (1-18:1, 2-18:1), cytoplasm | H2O + 1-phosphatidyl-1D-myo-inositol 3,5-bisphosphate (1-18:1, 2-18:1) → phosphate + 1-phosphatidyl-1D-myo-inositol 3-phosphate (1-18:1, 2-18:1) | cytoplasm | 3.1.3.-, 3.1.3.36 | A0A0A8LDK9_9SACH or A0A0A8L6Y7_9SACH | -
PI 3-P phosphatase (1-18:1, 2-18:1), cytoplasm | H2O + 1-phosphatidyl-1D-myo-inositol 3-phosphate (1-18:1, 2-18:1) → phosphate + 1-phosphatidyl-1D-myo-inositol (1-18:1, 2-18:1) | cytoplasm | 3.1.3.-, 3.1.3.36, 3.1.3.64 | A0A0A8LDK9_9SACH or A0A0A8L8B0_9SACH or A0A0A8L6Y7_9SACH | -
PI 4,5-P2 phosphatase (1-16:0, 2-16:1), cytoplasm | H2O + 1-phosphatidyl-1D-myo-inositol 4,5-bisphosphate (1-16:0, 2-16:1) → phosphate + 1-phosphatidyl-1D-myo-inositol 4-phosphate (1-16:0, 2-16:1) | cytoplasm | 3.1.3.-, 3.1.3.36 | A0A0A8LDK9_9SACH or A0A0A8L6Y7_9SACH | -
PI 4-P phosphatase (1-16:0, 2-16:1), cytoplasm | H2O + 1-phosphatidyl-1D-myo-inositol 4-phosphate (1-16:0, 2-16:1) → phosphate + 1-phosphatidyl-1D-myo-inositol (1-16:0, 2-16:1) | cytoplasm | 3.1.3.-, 3.1.3.36 | A0A0A8LDK9_9SACH or A0A0A8L6Y7_9SACH | -
PI 4,5-P2 phosphatase (1-16:1, 2-16:1), cytoplasm | H2O + 1-phosphatidyl-1D-myo-inositol 4,5-bisphosphate (1-16:1, 2-16:1) → phosphate + 1-phosphatidyl-1D-myo-inositol 4-phosphate (1-16:1, 2-16:1) | cytoplasm | 3.1.3.-, 3.1.3.36 | A0A0A8LDK9_9SACH or A0A0A8L6Y7_9SACH | -
PI 4-P phosphatase (1-16:1, 2-16:1), cytoplasm | H2O + 1-phosphatidyl-1D-myo-inositol 4-phosphate (1-16:1, 2-16:1) → phosphate + 1-phosphatidyl-1D-myo-inositol (1-16:1, 2-16:1) | cytoplasm | 3.1.3.-, 3.1.3.36 | A0A0A8LDK9_9SACH or A0A0A8L6Y7_9SACH | -
PI 4,5-P2 phosphatase (1-18:0, 2-16:1), cytoplasm | H2O + 1-phosphatidyl-1D-myo-inositol 4,5-bisphosphate (1-18:0, 2-16:1) → phosphate + 1-phosphatidyl-1D-myo-inositol 4-phosphate (1-18:0, 2-16:1) | cytoplasm | 3.1.3.-, 3.1.3.36 | A0A0A8LDK9_9SACH or A0A0A8L6Y7_9SACH | -
PI 4-P phosphatase (1-18:0, 2-16:1), cytoplasm | H2O + 1-phosphatidyl-1D-myo-inositol 4-phosphate (1-18:0, 2-16:1) → phosphate + 1-phosphatidyl-1D-myo-inositol (1-18:0, 2-16:1) | cytoplasm | 3.1.3.-, 3.1.3.36 | A0A0A8LDK9_9SACH or A0A0A8L6Y7_9SACH | -
PI 4,5-P2 phosphatase (1-18:1, 2-16:1), cytoplasm | H2O + 1-phosphatidyl-1D-myo-inositol 4,5-bisphosphate (1-18:1, 2-16:1) → phosphate + 1-phosphatidyl-1D-myo-inositol 4-phosphate (1-18:1, 2-16:1) | cytoplasm | 3.1.3.-, 3.1.3.36 | A0A0A8LDK9_9SACH or A0A0A8L6Y7_9SACH | -
PI 4-P phosphatase (1-18:1, 2-16:1), cytoplasm | H2O + 1-phosphatidyl-1D-myo-inositol 4-phosphate (1-18:1, 2-16:1) → phosphate + 1-phosphatidyl-1D-myo-inositol (1-18:1, 2-16:1) | cytoplasm | 3.1.3.-, 3.1.3.36 | A0A0A8LDK9_9SACH or A0A0A8L6Y7_9SACH | -
PI 4,5-P2 phosphatase (1-16:0, 2-18:1), cytoplasm | H2O + 1-phosphatidyl-1D-myo-inositol 4,5-bisphosphate (1-16:0, 2-18:1) → phosphate + 1-phosphatidyl-1D-myo-inositol 4-phosphate (1-16:0, 2-18:1) | cytoplasm | 3.1.3.-, 3.1.3.36 | A0A0A8LDK9_9SACH or A0A0A8L6Y7_9SACH | -
PI 4-P phosphatase (1-16:0, 2-18:1), cytoplasm | H2O + 1-phosphatidyl-1D-myo-inositol 4-phosphate (1-16:0, 2-18:1) → phosphate + 1-phosphatidyl-1D-myo-inositol (1-16:0, 2-18:1) | cytoplasm | 3.1.3.-, 3.1.3.36 | A0A0A8LDK9_9SACH or A0A0A8L6Y7_9SACH | -
PI 4,5-P2 phosphatase (1-16:1, 2-18:1), cytoplasm | H2O + 1-phosphatidyl-1D-myo-inositol 4,5-bisphosphate (1-16:1, 2-18:1) → phosphate + 1-phosphatidyl-1D-myo-inositol 4-phosphate (1-16:1, 2-18:1) | cytoplasm | 3.1.3.-, 3.1.3.36 | A0A0A8LDK9_9SACH or A0A0A8L6Y7_9SACH | -
PI 4-P phosphatase (1-16:1, 2-18:1), cytoplasm | H2O + 1-phosphatidyl-1D-myo-inositol 4-phosphate (1-16:1, 2-18:1) → phosphate + 1-phosphatidyl-1D-myo-inositol (1-16:1, 2-18:1) | cytoplasm | 3.1.3.-, 3.1.3.36 | A0A0A8LDK9_9SACH or A0A0A8L6Y7_9SACH | -
PI 4,5-P2 phosphatase (1-18:0, 2-18:1), cytoplasm | H2O + 1-phosphatidyl-1D-myo-inositol 4,5-bisphosphate (1-18:0, 2-18:1) → phosphate + 1-phosphatidyl-1D-myo-inositol 4-phosphate (1-18:0, 2-18:1) | cytoplasm | 3.1.3.-, 3.1.3.36 | A0A0A8LDK9_9SACH or A0A0A8L6Y7_9SACH | -
PI 4-P phosphatase (1-18:0, 2-18:1), cytoplasm | H2O + 1-phosphatidyl-1D-myo-inositol 4-phosphate (1-18:0, 2-18:1) → phosphate + 1-phosphatidyl-1D-myo-inositol (1-18:0, 2-18:1) | cytoplasm | 3.1.3.-, 3.1.3.36 | A0A0A8LDK9_9SACH or A0A0A8L6Y7_9SACH | -
PI 4,5-P2 phosphatase (1-18:1, 2-18:1), cytoplasm | H2O + 1-phosphatidyl-1D-myo-inositol 4,5-bisphosphate (1-18:1, 2-18:1) → phosphate + 1-phosphatidyl-1D-myo-inositol 4-phosphate (1-18:1, 2-18:1) | cytoplasm | 3.1.3.-, 3.1.3.36 | A0A0A8LDK9_9SACH or A0A0A8L6Y7_9SACH | -
PI 4-P phosphatase (1-18:1, 2-18:1), cytoplasm | H2O + 1-phosphatidyl-1D-myo-inositol 4-phosphate (1-18:1, 2-18:1) → phosphate + 1-phosphatidyl-1D-myo-inositol (1-18:1, 2-18:1) | cytoplasm | 3.1.3.-, 3.1.3.36 | A0A0A8LDK9_9SACH or A0A0A8L6Y7_9SACH | -
PI synthase (1-16:0, 2-16:1), ER membrane (No1) | CDP-diacylglycerol (1-16:0, 2-16:1) [endoplasmic reticulum membrane] + myo-inositol [endoplasmic reticulum membrane] + 0.00061275 prot_A0A0A8L725 [cytoplasm] → H+ [endoplasmic reticulum membrane] + CMP [endoplasmic reticulum membrane] + 1-phosphatidyl-1D-myo-inositol (1-16:0, 2-16:1) [endoplasmic reticulum membrane] | several | - | A0A0A8L725_9SACH | -
PI synthase (1-16:1, 2-16:1), ER membrane (No1) | CDP-diacylglycerol (1-16:1, 2-16:1) [endoplasmic reticulum membrane] + myo-inositol [endoplasmic reticulum membrane] + 0.00061275 prot_A0A0A8L725 [cytoplasm] → H+ [endoplasmic reticulum membrane] + CMP [endoplasmic reticulum membrane] + 1-phosphatidyl-1D-myo-inositol (1-16:1, 2-16:1) [endoplasmic reticulum membrane] | several | - | A0A0A8L725_9SACH | -
PI synthase (1-18:0, 2-16:1), ER membrane (No1) | CDP-diacylglycerol (1-18:0, 2-16:1) [endoplasmic reticulum membrane] + myo-inositol [endoplasmic reticulum membrane] + 0.00061275 prot_A0A0A8L725 [cytoplasm] → H+ [endoplasmic reticulum membrane] + CMP [endoplasmic reticulum membrane] + 1-phosphatidyl-1D-myo-inositol (1-18:0, 2-16:1) [endoplasmic reticulum membrane] | several | - | A0A0A8L725_9SACH | -
PI synthase (1-18:1, 2-16:1), ER membrane (No1) | CDP-diacylglycerol (1-18:1, 2-16:1) [endoplasmic reticulum membrane] + myo-inositol [endoplasmic reticulum membrane] + 0.00061275 prot_A0A0A8L725 [cytoplasm] → H+ [endoplasmic reticulum membrane] + CMP [endoplasmic reticulum membrane] + 1-phosphatidyl-1D-myo-inositol (1-18:1, 2-16:1) [endoplasmic reticulum membrane] | several | - | A0A0A8L725_9SACH | -
PI synthase (1-16:0, 2-18:1), ER membrane (No1) | CDP-diacylglycerol (1-16:0, 2-18:1) [endoplasmic reticulum membrane] + myo-inositol [endoplasmic reticulum membrane] + 0.00061275 prot_A0A0A8L725 [cytoplasm] → H+ [endoplasmic reticulum membrane] + CMP [endoplasmic reticulum membrane] + 1-phosphatidyl-1D-myo-inositol (1-16:0, 2-18:1) [endoplasmic reticulum membrane] | several | - | A0A0A8L725_9SACH | -
PI synthase (1-16:1, 2-18:1), ER membrane (No1) | CDP-diacylglycerol (1-16:1, 2-18:1) [endoplasmic reticulum membrane] + myo-inositol [endoplasmic reticulum membrane] + 0.00061275 prot_A0A0A8L725 [cytoplasm] → H+ [endoplasmic reticulum membrane] + CMP [endoplasmic reticulum membrane] + 1-phosphatidyl-1D-myo-inositol (1-16:1, 2-18:1) [endoplasmic reticulum membrane] | several | - | A0A0A8L725_9SACH | -
PI synthase (1-18:0, 2-18:1), ER membrane (No1) | CDP-diacylglycerol (1-18:0, 2-18:1) [endoplasmic reticulum membrane] + myo-inositol [endoplasmic reticulum membrane] + 0.00061275 prot_A0A0A8L725 [cytoplasm] → H+ [endoplasmic reticulum membrane] + CMP [endoplasmic reticulum membrane] + 1-phosphatidyl-1D-myo-inositol (1-18:0, 2-18:1) [endoplasmic reticulum membrane] | several | - | A0A0A8L725_9SACH | -
PI synthase (1-18:1, 2-18:1), ER membrane (No1) | CDP-diacylglycerol (1-18:1, 2-18:1) [endoplasmic reticulum membrane] + myo-inositol [endoplasmic reticulum membrane] + 0.00061275 prot_A0A0A8L725 [cytoplasm] → H+ [endoplasmic reticulum membrane] + CMP [endoplasmic reticulum membrane] + 1-phosphatidyl-1D-myo-inositol (1-18:1, 2-18:1) [endoplasmic reticulum membrane] | several | - | A0A0A8L725_9SACH | -
PI 4,5-P2 phospholipase C (1-16:0, 2-16:1), cytoplasm (No1) | H2O + 1-phosphatidyl-1D-myo-inositol 4,5-bisphosphate (1-16:0, 2-16:1) + 3.2023e-07 prot_A0A0A8L594 → H+ + diglyceride (1-16:0, 2-16:1) + 1D-myo-inositol 1,4,5-trisphosphate | cytoplasm | - | A0A0A8L594_9SACH | -
PI 4,5-P2 phospholipase C (1-16:1, 2-16:1), cytoplasm (No1) | H2O + 1-phosphatidyl-1D-myo-inositol 4,5-bisphosphate (1-16:1, 2-16:1) + 3.2023e-07 prot_A0A0A8L594 → H+ + 1D-myo-inositol 1,4,5-trisphosphate + diglyceride (1-16:1, 2-16:1) | cytoplasm | - | A0A0A8L594_9SACH | -
PI 4,5-P2 phospholipase C (1-18:0, 2-16:1), cytoplasm (No1) | H2O + 1-phosphatidyl-1D-myo-inositol 4,5-bisphosphate (1-18:0, 2-16:1) + 3.2023e-07 prot_A0A0A8L594 → H+ + 1D-myo-inositol 1,4,5-trisphosphate + diglyceride (1-18:0, 2-16:1) | cytoplasm | - | A0A0A8L594_9SACH | -
PI 4,5-P2 phospholipase C (1-18:1, 2-16:1), cytoplasm (No1) | H2O + 1-phosphatidyl-1D-myo-inositol 4,5-bisphosphate (1-18:1, 2-16:1) + 3.2023e-07 prot_A0A0A8L594 → H+ + 1D-myo-inositol 1,4,5-trisphosphate + diglyceride (1-18:1, 2-16:1) | cytoplasm | - | A0A0A8L594_9SACH | -
PI 4,5-P2 phospholipase C (1-16:0, 2-18:1), cytoplasm (No1) | H2O + 1-phosphatidyl-1D-myo-inositol 4,5-bisphosphate (1-16:0, 2-18:1) + 3.2023e-07 prot_A0A0A8L594 → H+ + 1D-myo-inositol 1,4,5-trisphosphate + diglyceride (1-16:0, 2-18:1) | cytoplasm | - | A0A0A8L594_9SACH | -
PI 4,5-P2 phospholipase C (1-16:1, 2-18:1), cytoplasm (No1) | H2O + 1-phosphatidyl-1D-myo-inositol 4,5-bisphosphate (1-16:1, 2-18:1) + 3.2023e-07 prot_A0A0A8L594 → H+ + 1D-myo-inositol 1,4,5-trisphosphate + diglyceride (1-16:1, 2-18:1) | cytoplasm | - | A0A0A8L594_9SACH | -
PI 4,5-P2 phospholipase C (1-18:0, 2-18:1), cytoplasm (No1) | H2O + 1-phosphatidyl-1D-myo-inositol 4,5-bisphosphate (1-18:0, 2-18:1) + 3.2023e-07 prot_A0A0A8L594 → H+ + 1D-myo-inositol 1,4,5-trisphosphate + diglyceride (1-18:0, 2-18:1) | cytoplasm | - | A0A0A8L594_9SACH | -
PI 4,5-P2 phospholipase C (1-18:1, 2-18:1), cytoplasm (No1) | H2O + 1-phosphatidyl-1D-myo-inositol 4,5-bisphosphate (1-18:1, 2-18:1) + 3.2023e-07 prot_A0A0A8L594 → H+ + 1D-myo-inositol 1,4,5-trisphosphate + diglyceride (1-18:1, 2-18:1) | cytoplasm | - | A0A0A8L594_9SACH | -
triose-phosphate isomerase (No1) | dihydroxyacetone phosphate + 5.5556e-07 prot_A0A0A8LD68 → glyceraldehyde 3-phosphate | cytoplasm | - | A0A0A8LD68_9SACH | -
triose-phosphate isomerase (reversible) (No1) | glyceraldehyde 3-phosphate + 1.6633e-08 prot_A0A0A8LD68 → dihydroxyacetone phosphate | cytoplasm | - | A0A0A8LD68_9SACH | -